One subsystem of AGORA2 Escherichia coli 88 0221, a genome-scale metabolic model of Escherichia coli 88 0221, version 2.01: 3 reactions and 8 genes.

1. 3-Sulfoalanine Carboxy-Lyase, EC 4.1.1.15, 4.1.1.29
   L-cysteate(1-) + H+ → CO2 + Taurine  (cytosol)
   Genes: WP_000978640.1 or WP_001295380.1

2. L-arginine:taurine amidinotransferase
   L-arginine + Taurine ⇌ Ornithine + Taurocyamine  (cytosol)
   Genes: BD07_RS08610 or BD07_RS01345 or BD07_RS22545 or WP_001476755.1 or BD07_RS18235

3. Hypotaurine:NAD+ Oxidoreductase
   H2O + Hypotaurine + NAD+ ⇌ H+ + NADH + Taurine  (cytosol)
   Genes: WP_000160811.1

Genes: WP_000978640.1, WP_001295380.1, BD07_RS08610, BD07_RS01345, BD07_RS22545, WP_001476755.1, BD07_RS18235, WP_000160811.1

Subsystem: Taurine and hypotaurine metabolism